# Ribosome - Mycolicibacterium gilvum Spyr1
KEGG pathway msp03010
Organism: Mycolicibacterium gilvum Spyr1 (Prokaryotes > Bacteria > Actinomycetota > Mycolicibacterium)
Projected from a reference pathway through KEGG orthologs, so not all of it need apply to this organism.
Class: Genetic Information Processing > Translation

Genes:
Mspyr1_29040: SSU ribosomal protein S1P [K02945]
Mspyr1_34760: SSU ribosomal protein S2P [K02967]
Mspyr1_44610: SSU ribosomal protein S3P [K02982]
Mspyr1_43880: SSU ribosomal protein S4P [K02986]
Mspyr1_44480: SSU ribosomal protein S5P [K02988]
Mspyr1_53000: SSU ribosomal protein S6P [K02990]
Mspyr1_44950: SSU ribosomal protein S7P [K02992]
Mspyr1_44510: SSU ribosomal protein S8P [K02994]
Mspyr1_43660: SSU ribosomal protein S9P [K02996]
Mspyr1_44680: SSU ribosomal protein S10P [K02946]
Mspyr1_43890: SSU ribosomal protein S11P [K02948]
Mspyr1_44960: SSU ribosomal protein S12P [K02950]
Mspyr1_43900: SSU ribosomal protein S13P [K02952]
Mspyr1_44520: SSU ribosomal protein S14P [K02954]
Mspyr1_48690: SSU ribosomal protein S14P [K02954]
Mspyr1_33680: SSU ribosomal protein S15P [K02956]
Mspyr1_35180: SSU ribosomal protein S16P [K02959]
Mspyr1_44580: SSU ribosomal protein S17P [K02961]
Mspyr1_52980: SSU ribosomal protein S18P [K02963]
Mspyr1_48700: SSU ribosomal protein S18P [K02963]
Mspyr1_44630: SSU ribosomal protein S19P [K02965]
Mspyr1_21020: SSU ribosomal protein S20P [K02968]
Mspyr1_45320: LSU ribosomal protein L1P [K02863]
Mspyr1_44640: LSU ribosomal protein L2P [K02886]
Mspyr1_44670: LSU ribosomal protein L3P [K02906]
Mspyr1_44660: LSU ribosomal protein L4P [K02926]
Mspyr1_44530: LSU ribosomal protein L5P [K02931]
Mspyr1_44500: LSU ribosomal protein L6P [K02933]
Mspyr1_45170: LSU ribosomal protein L12P [K02935]
Mspyr1_52970: LSU ribosomal protein L9P [K02939]
Mspyr1_45180: LSU ribosomal protein L10P [K02864]
Mspyr1_45330: LSU ribosomal protein L11P [K02867]
Mspyr1_43670: LSU ribosomal protein L13P [K02871]
Mspyr1_44550: LSU ribosomal protein L14P [K02874]
Mspyr1_44460: LSU ribosomal protein L15P [K02876]
Mspyr1_44600: LSU ribosomal protein L16P [K02878]
Mspyr1_43860: LSU ribosomal protein L17P [K02879]
Mspyr1_44490: LSU ribosomal protein L18P [K02881]
Mspyr1_35130: LSU ribosomal protein L19P [K02884]
Mspyr1_28820: LSU ribosomal protein L20P [K02887]
Mspyr1_20700: LSU ribosomal protein L21P [K02888]
Mspyr1_44620: LSU ribosomal protein L22P [K02890]
Mspyr1_44650: LSU ribosomal protein L23P [K02892]
Mspyr1_44540: LSU ribosomal protein L24P [K02895]
Mspyr1_13420: LSU ribosomal protein L25P [K02897]
Mspyr1_20710: LSU ribosomal protein L27P [K02899]
Mspyr1_35570: LSU ribosomal protein L28P [K02902]
Mspyr1_48670: LSU ribosomal protein L28P [K02902]
Mspyr1_44590: LSU ribosomal protein L29P [K02904]
Mspyr1_44470: LSU ribosomal protein L30P [K02907]
Mspyr1_17380: LSU ribosomal protein L31P [K02909]
Mspyr1_12850: LSU ribosomal protein L32P [K02911]
Mspyr1_45400: LSU ribosomal protein L33P [K02913]
Mspyr1_48680: LSU ribosomal protein L33P [K02913]
Mspyr1_53460: LSU ribosomal protein L34P [K02914]
Mspyr1_28830: LSU ribosomal protein L35P [K02916]
Mspyr1_43910: LSU ribosomal protein L36P [K02919]
Mspyr1_17550: 16S ribosomal RNA [K01977]
Mspyr1_28540: 16S ribosomal RNA [K01977]
Mspyr1_28530: 23S ribosomal RNA [K01980]
Mspyr1_17560: 23S ribosomal RNA [K01980]
Mspyr1_17570: 5S ribosomal RNA [K01985]
Mspyr1_28520: 5S ribosomal RNA [K01985]
